AGORA2 Staphylococcus aureus PPUKM 332 2009: Aminosugar metabolism
Organism: Staphylococcus aureus PPUKM 332 2009
13 reactions and 15 genes.

- N-acetylneuraminate => N-acetyl-D-mannosamine + Pyruvate in the cytosol. N-Acetylneuraminate lyase (EC 4.1.3.3), encoded by C767_RS0101575.
- N-acetyl-D-mannosamine + ATP => N-acetyl-D-mannosamine 6-phosphate(2-) + ADP + H+ in the cytosol. N-Acetyl-D-Mannosamine Kinase (EC 2.7.1.60), encoded by C767_RS0101580.
- N-acetyl-D-mannosamine 6-phosphate(2-) <=> N-acetyl-D-glucosamine 6-phosphate(2-) in the cytosol. N-acetylmannosamine 6-phosphate epimerase (EC 5.1.3.9), no gene assigned.
- N-acetyl-D-glucosamine 6-phosphate(2-) + H2O => Acetate + D-Glucosamine 6-phosphate in the cytosol. N-Acetylglucosamine-6-Phosphate Deacetylase (EC 3.5.1.25), encoded by C767_RS0103820.
- D-Glucosamine 6-phosphate + H2O => D-Fructose 6-phosphate + Ammonium in the cytosol. Glucosamine-6-Phosphate Deaminase (EC 3.5.99.6), encoded by C767_RS0103115.
- D-Fructose 6-phosphate + L-glutamine => D-Glucosamine 6-phosphate + L-glutamate in the cytosol. Glutamine-Fructose-6-Phosphate Transaminase (EC 2.6.1.16), encoded by 1235276.3.2381.peg.
- H2O + UDP-N-acetyl-alpha-D-glucosamine(2-) <=> N-acetyl-D-mannosamine + H+ + UDP in the cytosol. UDP-N-acetyl-D-glucosamine 2-epimerase (Hydrolysis) (EC 3.2.1.183, 5.1.3.14, 5.1.3.7), encoded by C767_RS0111610 or C767_RS0100835 or C767_RS0100790.
- N-Acetyl-D-glucosamine 1-phosphate + H+ + UTP => Diphosphate + UDP-N-acetyl-alpha-D-glucosamine(2-) in the cytosol. UDP-N-Acetylglucosamine Diphosphorylase (EC 2.7.7.23), encoded by 1235276.3.559_5_4.peg.
- UDP-N-acetyl-alpha-D-glucosamine(2-) <=> UDP-N-acetyl-D-mannosamine in the cytosol. UDP-N-acetylglucosamine 2-epimerase (EC 5.1.3.14), encoded by C767_RS0100790 or C767_RS0100835 or C767_RS0111610.
- UDP-N-acetyl-D-mannosamine + Undecaprenyl diphospho N-acetyl-glucosamine <=> N-Acetyl-beta-D-mannosaminyl-1,4-N-acetyl-D- glucosaminyldiphosphoundecaprenol + H+ + UDP in the cytosol. beta-1,4-N-acetylmannosaminyltransferase (EC 2.4.1.187), encoded by C767_RS0103495.
- H2O + 2 NAD+ + UDP-N-acetyl-D-mannosamine => 3 H+ + 2 NADH + UDP-N-acetyl-D-mannosaminouronate in the cytosol. UDP-N-acetyl-D-mannosamine oxidoreductase (EC 1.1.1.336), encoded by C767_RS0100830.
- UDP-N-acetyl-alpha-D-glucosamine(2-) <=> UDP-N-acetyl-D-galactosamine(2-) in the cytosol. UDP-N-Acetylglucosamine 4-Epimerase (EC 5.1.3.7), encoded by C767_RS0100825 or C767_RS0100655.
- Phosphoenolpyruvate + UDP-N-acetyl-alpha-D-glucosamine(2-) <=> phosphate + UDP-N-acetyl-3-O-(1-carboxyvinyl)-D-glucosamine in the cytosol. UDP-N-acetylglucosamine 1-carboxyvinyltransferase (EC 2.5.1.7), encoded by C767_RS0111555 or C767_RS0111675.

Genes: C767_RS0101575, C767_RS0103820, C767_RS0101580, C767_RS0103115, 1235276.3.2381.peg, C767_RS0103495, C767_RS0100830, C767_RS0100790, C767_RS0100835, C767_RS0111610, C767_RS0100825, C767_RS0100655, C767_RS0111555, C767_RS0111675, 1235276.3.559_5_4.peg